Synechocystis sp. PCC 6803_GCF_000009725.1.seed (wupeng1998/PEAR): Amino sugar and nucleotide sugar metabolism
Organism: Synechocystis sp. PCC 6803
11 reactions and 10 genes.
The model file names no subsystems; reactions are grouped by the subsystem or pathway that their identifiers have in BiGG, VMH, KEGG or MetaCyc, so a group may be only a fragment of its pathway.

1. CDPglucose 4,6-hydro-lyase (rxn01750_c0), EC 4.2.1.45
   CDP-glucose → H2O + CDP-4-dehydro-6-deoxy-D-glucose  (cytosol)
   Genes: WP_010871532.1

2. N-acetylmuramate 6-phosphate hydro-lyase (N-acetyl-D-glucosamine 6-phosphate forming) (rxn08044_c0), EC 4.2.1.126
   H2O + MurNAc 6-phosphate ⇌ H+ + D-Lactate + N-Acetyl-D-glucosamine 6-phosphate  (cytosol)
   Genes: WP_010872255.1

3. UDP-N-acetylmuramate:NADP+ oxidoreductase (rxn02285_c0), EC 1.1.1.158, 1.3.1.98
   NADP + UDP-MurNAc ⇌ NADPH + H+ + UDP-N-acetylglucosamine enolpyruvate  (cytosol)
   Genes: WP_010874117.1

4. chitobiose N-acetylglucosaminohydrolase (rxn00016_c0), EC 3.2.1.52
   H2O + Chitobiose → 2 N-Acetyl-D-glucosamine  (cytosol)
   Genes: WP_010873055.1

5. N-acetyl-D-glucosamine 2-epimerase (rxn00897_c0), EC 2.7.1.59, 5.1.3.8
   N-Acetyl-D-glucosamine ⇌ N-Acetyl-D-mannosamine  (cytosol)
   Genes: WP_010872833.1

6. Acetyl-CoA:D-glucosamine-1-phosphate N-acetyltransferase (rxn03638_c0), EC 2.3.1.157
   Acetyl-CoA + D-Glucosamine1-phosphate → CoA + H+ + N-Acetyl-D-glucosamine1-phosphate  (cytosol)
   Genes: WP_010874079.1 and WP_010874079.1

7. UTP:N-acetyl-alpha-D-glucosamine-1-phosphate uridylyltransferase (rxn00293_c0), EC 2.7.7.23
   UTP + N-Acetyl-D-glucosamine1-phosphate → PPi + UDP-N-acetylglucosamine  (cytosol)
   Genes: WP_010874079.1 and WP_010874079.1

8. UDP-N-acetyl-D-glucosamine 2-epimerase (rxn00292_c0), EC 3.2.1.183, 5.1.3.14
   H2O + UDP-N-acetylglucosamine → UDP + N-Acetyl-D-mannosamine  (cytosol)
   Genes: WP_010873854.1

9. UDP-N-acetyl-D-glucosamine 2-epimerase (rxn00297_c0), EC 5.1.3.14
   UDP-N-acetylglucosamine ⇌ UDP-N-acetyl-D-mannosamine  (cytosol)
   Genes: WP_010873854.1

10. Phosphoenolpyruvate:UDP-N-acetyl-D-glucosamine 1-carboxyvinyl-transferase (rxn00461_c0), EC 2.5.1.7
   UDP-N-acetylglucosamine + Phosphoenolpyruvate → Phosphate + UDP-N-acetylglucosamine enolpyruvate  (cytosol)
   Genes: WP_010873426.1

11. D-Glucosamine 1-phosphate 1,6-phosphomutase (rxn01485_c0), EC 5.4.2.10
   D-Glucosamine1-phosphate ⇌ D-Glucosamine phosphate  (cytosol)
   Genes: WP_010872323.1 or WP_010872725.1